model (LewisLabUCSD/iCHO3K): NUCLEOTIDE INTERCONVERSION
Organism: an organism or community that the file does not name
144 reactions and 113 genes.

1. adenylate cyclase, EC 4.6.1.1
   ATP(4-) => Diphosphate(3-) + 3',5'-cyclic AMP(1-)  (cytosol)
   Genes: (100764561) or (100773811) or (100770498) or (103158658) or (100768998) or (100765958) or (100768368) or (100756132) or (100751372) or (100767272) or (103162985)

2. 3',5'-cyclic-nucleotide phosphodiesterase, EC 3.1.4.17, 3.1.4.53
   H2O + 3',5'-cyclic AMP(1-) => H+ + AMP(2-)  (cytosol)
   Genes: (100689193) or (100750420) or (100751551) or (100753277) or (100754362) or (100755939) or (100756511) or (100759696) or (100759944) or (100760222) or (100762910) or (100770327) or (100774584) or (100774886) or (100774969) or (100775064)

3. adenylate kinase, EC 2.7.4.3
   ATP(4-) + AMP(2-) <=> 2 ADP(3-)  (cytosol)
   Genes: (100758717) or (100759346) or (100761703) or (100760489) or (100767050) or (100752880) or (100774576)

4. cytidylate kinase (CMP), EC 2.7.4.14, 2.7.4.25
   ATP(4-) + CMP <=> ADP(3-) + CDP  (cytosol)
   Genes: (100758717) or (100752880) or (100760489) or (100767050)

5. cytidylate kinase (dCMP), EC 2.7.4.13, 2.7.4.14, 2.7.4.25
   ATP(4-) + dCMP <=> ADP(3-) + dCDP  (cytosol)
   Genes: (100758717) or (100752880) or (100760489) or (100767050)

6. nucleoside-diphosphate kinase (ATP:GDP), EC 2.7.4.6
   ATP(4-) + GDP <=> ADP(3-) + GTP  (cytosol)
   Genes: (100765914 and 100765627) or (100752009) or (100762945) or (100763307) or (100774762) or (100759346) or (100761703) or (100760489) or (100767050) or (100752880) or (100758717)

7. nucleoside-diphosphate kinase (ATP:dIDP), EC 2.7.4.6
   ATP(4-) + dIDP; 2'-deoxyinosine-5'-diphosphate(3-) <=> ADP(3-) + dITP(4-)  (cytosol)
   Genes: (100765914 and 100765627) or (100752009) or (100762945) or (100763307) or (100774762) or (100759346) or (100761703) or (100760489) or (100767050) or (100752880) or (100758717)

8. nucleoside-diphosphate kinase (ATP:UDP), EC 2.7.4.6
   ATP(4-) + UDP <=> ADP(3-) + UTP  (cytosol)
   Genes: (100765914 and 100765627) or (100752009) or (100762945) or (100763307) or (100774762) or (100759346) or (100761703) or (100760489) or (100752880)

9. nucleoside-diphosphate kinase (ATP:CDP), EC 2.7.4.6
   ATP(4-) + CDP <=> ADP(3-) + CTP  (cytosol)
   Genes: (100765914 and 100765627) or (100752009) or (100762945) or (100763307) or (100774762) or (100759346) or (100761703) or (100760489) or (100767050) or (100752880) or (100758717)

10. nucleoside-diphosphate kinase (ATP:dTDP), EC 2.7.4.6
   ATP(4-) + dTDP <=> ADP(3-) + dTTP  (cytosol)
   Genes: (100765914 and 100765627) or (100752009) or (100762945) or (100763307) or (100774762) or (100759346) or (100761703) or (100760489) or (100767050) or (100752880)

11. Nucleoside-diphosphate kinase (ATP:dGDP), EC 2.7.4.6
   ATP(4-) + dGDP <=> ADP(3-) + dGTP  (cytosol)
   Genes: (100765914 and 100765627) or (100752009) or (100762945) or (100763307) or (100774762) or (100759346) or (100761703) or (100760489) or (100767050) or (100752880) or (100758717)

12. Nucleoside-diphosphate kinase (ATP:dUDP), EC 2.7.4.6
   ATP(4-) + dUDP <=> ADP(3-) + dUTP  (cytosol)
   Genes: (100765914 and 100765627) or (100752009) or (100762945) or (100763307) or (100774762) or (100759346) or (100761703) or (100760489) or (100767050) or (100752880) or (100758717)

13. nucleoside-diphosphate kinase (ATP:dCDP), EC 2.7.4.6
   ATP(4-) + dCDP <=> ADP(3-) + dCTP  (cytosol)
   Genes: (100765914 and 100765627) or (100752009) or (100762945) or (100763307) or (100774762) or (100759346) or (100761703) or (100760489) or (100767050) or (100752880)

14. Nucleoside-diphosphate kinase (ATP:dADP), EC 2.7.4.6
   ATP(4-) + dADP <=> ADP(3-) + dATP  (cytosol)
   Genes: (100765914 and 100765627) or (100752009) or (100762945) or (100763307) or (100774762) or (100759346) or (100761703) or (100760489) or (100767050) or (100752880)

15. nucleoside-diphosphate kinase (ATP:IDP), EC 2.7.4.6
   ATP(4-) + IDP(3-) <=> ADP(3-) + ITP(3-)  (cytosol)
   Genes: (100765914 and 100765627) or (100752009) or (100762945) or (100763307) or (100774762) or (100759346) or (100761703) or (100760489) or (100767050) or (100752880)

16. ribonucleoside-diphosphate reductase (ADP), EC 1.17.4.1
   ADP(3-) + Reduced thioredoxin => H2O + Oxidized thioredoxin + dADP  (cytosol)
   Genes: 100761591 and (100768429 or 100752542)

17. adenylate kinase (d form)
   dAMP(2-) + dATP <=> 2 dADP  (cytosol)
   Genes: 100758717

18. cytidylate kinase (dCMP,dATP)
   dATP + dCMP <=> dADP + dCDP  (cytosol)
   Genes: 100758717

19. cytidylate kinase (CMP,dATP)
   CMP + dATP <=> CDP + dADP  (cytosol)
   Genes: 100758717

20. cytidylate kinase (CMP,dGTP)
   CMP + dGTP <=> CDP + dGDP  (cytosol)
   Genes: 100758717

21. cytidylate kinase (CMP)(GTP)
   GTP + CMP <=> GDP + CDP  (cytosol)
   Genes: (100758717) or (100752880) or (100761703) or (100760489) or (100767050)

22. cytidylate kinase (dCMP)
   CTP + dCMP <=> CDP + dCDP  (cytosol)
   Genes: 100758717

23. cytidylate kinase (CMP,CTP)
   CTP + CMP <=> 2 CDP  (cytosol)
   Genes: 100758717

24. cytidylate kinase (CMP,UTP)
   UTP + CMP <=> CDP + UDP  (cytosol)
   Genes: 100758717

25. cytidylate kinase (CMP,dCTP)
   CMP + dCTP <=> CDP + dCDP  (cytosol)
   Genes: 100758717

26. ribonucleoside-diphosphate reductase (CDP), EC 1.17.4.1
   CDP + Reduced thioredoxin => H2O + Oxidized thioredoxin + dCDP  (cytosol)
   Genes: 100761591 and (100768429 or 100752542)

27. cytidylate kinase (dCMP,dGTP)
   dGTP + dCMP <=> dGDP + dCDP  (cytosol)
   Genes: 100758717

28. cytidylate kinase (dCMP,dCTP)
   dCMP + dCTP <=> 2 dCDP  (cytosol)
   Genes: 100758717

29. cytidylate kinase (dCMP,UTP)
   UTP + dCMP <=> UDP + dCDP  (cytosol)
   Genes: 100758717

30. cytidylate kinase (dCMP)(GTP)
   GTP + dCMP <=> GDP + dCDP  (cytosol)
   Genes: (100758717) or (100761703) or (100760489) or (100767050)

31. UMP kinase (dCTP)
   UMP(2-) + dCTP <=> UDP + dCDP  (cytosol)
   Genes: 100758717

32. nucleoside-diphosphatase (dCDP), EC 3.6.1.12, 3.6.1.6
   H2O + dCDP => H+ + phosphate + dCMP  (cytosol)

33. UMP kinase (dGTP)
   UMP(2-) + dGTP <=> UDP + dGDP  (cytosol)
   Genes: 100758717

34. deoxyguanylate kinase (dGMP:ATP), EC 2.7.4.12, 2.7.4.13, 2.7.4.8
   ATP(4-) + dGMP <=> ADP(3-) + dGDP  (cytosol)
   Genes: 100770439

35. UMP kinase, EC 2.7.4.14, 2.7.4.22, 2.7.4.4
   ATP(4-) + UMP(2-) <=> ADP(3-) + UDP  (cytosol)
   Genes: 100758717

36. adentylate kinase (GTP), EC 2.7.4.10, 2.7.4.4
   AMP(2-) + GTP <=> ADP(3-) + GDP  (cytosol)
   Genes: (100761703) or (100760489) or (100767050)

37. dTMP kinase, EC 2.7.4.12, 2.7.4.13, 2.7.4.9
   ATP(4-) + dTMP <=> ADP(3-) + dTDP  (cytosol)
   Genes: 100755252

38. guanylate kinase (GMP:ATP), EC 2.7.4.8
   ATP(4-) + GMP(3-) <=> ADP(3-) + GDP  (cytosol)
   Genes: 100770439

39. thioredoxin reductase (NADPH), EC 1.6.4.5, 1.8.1.9
   H+ + NADPH(-4) + Oxidized thioredoxin => NADP(-3) + Reduced thioredoxin  (cytosol)
   Genes: 100771594

40. ribonucleoside-diphosphate reductase (GDP), EC 1.17.4.1
   GDP + Reduced thioredoxin => H2O + Oxidized thioredoxin + dGDP  (cytosol)
   Genes: 100761591 and (100768429 or 100752542)

41. ribonucleoside-diphosphate reductase (UDP), EC 1.17.4.1
   UDP + Reduced thioredoxin => H2O + Oxidized thioredoxin + dUDP  (cytosol)
   Genes: 100761591 and (100768429 or 100752542)

42. nucleoside-diphosphatase (dUDP), EC 3.6.1.23
   H2O + dUDP => H+ + phosphate + dUMP  (cytosol)

43. thymidylate synthase, EC 2.1.1.45
   5,10-Methylenetetrahydrofolate + dUMP => dTMP + 7,8-Dihydrofolate  (cytosol)
   Genes: 100754276

44. dUTP:cytidine 5-phosphotransferase Pyrimidine metabolism EC:2.7.1.48
   Cytidine + dUTP <=> H+ + CMP + dUDP  (cytosol)

45. dUTP:uridine 5-phosphotransferase Pyrimidine metabolism EC:2.7.1.48
   Uridine + dUTP <=> H+ + UMP(2-) + dUDP  (cytosol)

46. UMP kinase (CTP)
   CTP + UMP(2-) <=> CDP + UDP  (cytosol)
   Genes: 100758717

47. UMP kinase (UTP)
   UTP + UMP(2-) <=> 2 UDP  (cytosol)
   Genes: 100758717

48. UMP kinase (GTP)
   GTP + UMP(2-) <=> GDP + UDP  (cytosol)
   Genes: 100758717

49. UMP kinase (dATP)
   UMP(2-) + dATP <=> UDP + dADP  (cytosol)
   Genes: 100758717

50. Adenosine monophosphate deaminase, EC 3.5.4.17, 3.5.4.6
   H+ + H2O + AMP(2-) => Ammonium + IMP  (cytosol)
   Genes: (100774910) or (100757901) or (100758386)

51. adenylosuccinate synthase, EC 6.3.4.4
   L-aspartate(1-) + GTP + IMP => 2 H+ + phosphate + GDP + N6-(1,2-Dicarboxyethyl)-AMP  (cytosol)
   Genes: (100767083) or (100751825)

52. adenylosuccinate lyase
   N6-(1,2-Dicarboxyethyl)-AMP => AMP(2-) + Fumarate  (cytosol)
   Genes: 100689060

53. 5'-nucleotidase (AMP), EC 3.1.3.5
   H2O + AMP(2-) => phosphate + adenosine  (cytosol)
   Genes: (100757075) or (100765193) or (100755966) or (100772070)

54. adenosine kinase, EC 2.7.1.20, 2.7.1.74
   ATP(4-) + adenosine => H+ + ADP(3-) + AMP(2-)  (cytosol)
   Genes: 100736551

55. purine-nucleoside phosphorylase (Adenosine), EC 2.4.2.1
   phosphate + adenosine <=> adenine + alpha-D-Ribose 1-phosphate  (cytosol)
   Genes: 100757729

56. purine-nucleoside phosphorylase (Xanthosine), EC 2.4.2.-, 2.4.2.1
   phosphate + xanthosine <=> alpha-D-Ribose 1-phosphate + Xanthine  (cytosol)
   Genes: 100757729

57. IMP dehydrogenase, EC 1.1.1.205
   NAD(1-) + H2O + IMP => H+ + NADH(2-) + Xanthosine 5'-phosphate  (cytosol)
   Genes: (100760550) or (100689398)

58. GMP synthase, EC 6.3.5.2
   H2O + ATP(4-) + L-glutamine + Xanthosine 5'-phosphate => 2 H+ + L-glutamate(1-) + AMP(2-) + Diphosphate(3-) + GMP(3-)  (cytosol)
   Genes: 100756126

59. 5'-nucleotidase (GMP), EC 3.1.3.5
   H2O + GMP(3-) => phosphate + Guanosine  (cytosol)
   Genes: (100757075) or (100765193)

60. Guanosine aminohydrolase EC:3.5.4.15
   H+ + H2O + Guanosine => Ammonium + xanthosine  (cytosol)

61. GMP reductase, EC 1.7.1.7
   2 H+ + NADPH(-4) + GMP(3-) => Ammonium + NADP(-3) + IMP  (cytosol)
   Genes: (100758075) or (100765304)

62. 5'-nucleotidase (XMP), EC 3.1.3.5
   H2O + Xanthosine 5'-phosphate => phosphate + xanthosine  (cytosol)
   Genes: 100765193

63. ADPribose diphosphatase, EC 3.6.1.13
   H2O + ADPribose => 2 H+ + AMP(2-) + alpha-D-Ribose 5-phosphate  (cytosol)
   Genes: (100772118) or (100767531)

64. ATP diphosphohydrolase, EC 3.6.1.5
   2 H2O + ATP(4-) => 2 H+ + 2 phosphate + AMP(2-)  (extracellular space)
   Genes: (100772668) or (100771642) or (100751454) or (100762593) or (100765414)

65. 5'-nucleotidase (AMP), extracellular, EC 3.1.3.5
   H2O + AMP(2-) => adenosine + phosphate  (extracellular space)
   Genes: 100759374

66. ATPcytidine 5-phosphotransferase, EC 2.7.1.213, 2.7.1.48
   ATP(4-) + Cytidine => H+ + ADP(3-) + CMP  (cytosol)
   Genes: (100754740) or (100760992)

67. cytidine deaminase, nuclear, EC 3.5.4.5
   H+ + H2O + Cytidine => Uridine + Ammonium  (nucleus)
   Genes: 100689250

68. cytidylate kinase (CMP),mitochondrial, EC 2.7.4.14, 2.7.4.25
   ATP(4-) + CMP <=> ADP(3-) + CDP  (mitochondrion)
   Genes: 100754791

69. adenylate kinase, mitochondrial, EC 2.7.4.3
   ATP(4-) + AMP(2-) <=> 2 ADP(3-)  (mitochondrion)
   Genes: (100756723) or (100760312) or (100774512) or (100755987)

70. uridylate kinase (dUMP), mitochondrial, EC 2.7.4.13, 2.7.4.4, 2.7.4.9
   ATP(4-) + dUMP <=> ADP(3-) + dUDP  (mitochondrion)
   Genes: 100754791

71. adentylate kinase (GTP), EC 2.7.4.10, 2.7.4.4
   AMP(2-) + GTP <=> ADP(3-) + GDP  (mitochondrion)
   Genes: 100760312

72. nucleoside-diphosphate kinase (ATP:GDP), mitochondrial, EC 2.7.4.6
   ATP(4-) + GDP <=> ADP(3-) + GTP  (mitochondrion)
   Genes: 100757593

73. nucleoside-diphosphate kinase (ATP:CDP), mitochondrial, EC 2.7.4.6
   ATP(4-) + CDP <=> ADP(3-) + CTP  (mitochondrion)
   Genes: 100757593

74. nucleoside-diphosphate kinase (ATP:dTDP), mitochondrial, EC 2.7.4.6
   ATP(4-) + dTDP <=> ADP(3-) + dTTP  (mitochondrion)
   Genes: 100757593

75. nucleoside-diphosphate kinase (ATP:dGDP), mitochondrial, EC 2.7.4.6
   ATP(4-) + dGDP <=> ADP(3-) + dGTP  (mitochondrion)
   Genes: 100757593

76. nucleoside-diphosphate kinase (ATP:dUDP), mitochondrial, EC 2.7.4.6
   ATP(4-) + dUDP <=> ADP(3-) + dUTP  (mitochondrion)
   Genes: 100757593

77. nucleoside-diphosphate kinase (ATP:dCDP), mitochondrial, EC 2.7.4.6
   ATP(4-) + dCDP <=> ADP(3-) + dCTP  (mitochondrion)
   Genes: 100757593

78. nucleoside-diphosphate kinase (ATP:dADP), mitochondrial, EC 2.7.4.6
   ATP(4-) + dADP <=> ADP(3-) + dATP  (mitochondrion)
   Genes: 100757593

79. deoxyguanylate kinase (dGMP:dATP) (mitochondrial)
   dATP + dGMP <=> dADP + dGDP  (mitochondrion)

80. dUTP diphosphatase, EC 3.6.1.-, 3.6.1.23, 3.6.1.9
   H2O + dUTP => H+ + Diphosphate(3-) + dUMP  (mitochondrion)
   Genes: 100761578

81. 5'-nucleotidase (dUMP),mitochondrial, EC 3.1.3.5, 3.1.3.89
   H2O + dUMP => Deoxyuridine + phosphate  (mitochondrion)
   Genes: 100767091

82. deoxyuridine kinase (ATP:Deoxyuridine), mitochondrial, EC 2.7.1.145, 2.7.1.21
   ATP(4-) + Deoxyuridine => H+ + ADP(3-) + dUMP  (mitochondrion)
   Genes: 100766785

83. cytidylate kinase (CMP),nuclear, EC 2.7.4.14, 2.7.4.25
   ATP(4-) + CMP <=> ADP(3-) + CDP  (nucleus)
   Genes: (100758717) or (100752880) or (100768838) or (100767050)

84. cytidylate kinase (dCMP),nuclear, EC 2.7.4.13, 2.7.4.14, 2.7.4.25
   ATP(4-) + dCMP <=> ADP(3-) + dCDP  (nucleus)
   Genes: (100758717) or (100752880) or (100768838) or (100767050)

85. UMP kinase, nuclear, EC 2.7.4.14, 2.7.4.22, 2.7.4.4
   ATP(4-) + UMP(2-) <=> ADP(3-) + UDP  (nucleus)
   Genes: 100758717

86. Deoxycytidine kinase, nuclear (ATP), EC 2.7.1.145, 2.7.1.213, 2.7.1.74
   ATP(4-) + 2'-deoxycytidine <=> H+ + ADP(3-) + dCMP  (nucleus)
   Genes: 100751299

87. nucleoside-diphosphate kinase (ATP:dIDP), nuclear, EC 2.7.4.6
   ATP(4-) + dIDP; 2'-deoxyinosine-5'-diphosphate(3-) <=> ADP(3-) + dITP(4-)  (nucleus)
   Genes: 100765914 and 100765627

88. nucleoside-diphosphate kinase (ATP:GDP), nuclear, EC 2.7.4.6
   ATP(4-) + GDP <=> ADP(3-) + GTP  (nucleus)
   Genes: 100765914 and 100765627

89. nucleoside-diphosphate kinase (ATP:UDP), nuclear, EC 2.7.4.6
   ATP(4-) + UDP <=> ADP(3-) + UTP  (nucleus)
   Genes: 100765914 and 100765627

90. nucleoside-diphosphate kinase (ATP:CDP),nuclear, EC 2.7.4.6
   ATP(4-) + CDP <=> ADP(3-) + CTP  (nucleus)
   Genes: 100765914 and 100765627

91. nucleoside-diphosphate kinase (ATP:dTDP), nuclear, EC 2.7.4.6
   ATP(4-) + dTDP <=> ADP(3-) + dTTP  (nucleus)
   Genes: 100765914 and 100765627

92. nucleoside-diphosphate kinase (ATP:dGDP), nuclear, EC 2.7.4.6
   ATP(4-) + dGDP <=> ADP(3-) + dGTP  (nucleus)
   Genes: 100765914 and 100765627

93. nucleoside-diphosphate kinase (ATP:dUDP), nuclear, EC 2.7.4.6
   ATP(4-) + dUDP <=> ADP(3-) + dUTP  (nucleus)
   Genes: 100765914 and 100765627

94. nucleoside-diphosphate kinase (ATP:dCDP), nuclear, EC 2.7.4.6
   ATP(4-) + dCDP <=> ADP(3-) + dCTP  (nucleus)
   Genes: 100765914 and 100765627

95. nucleoside-diphosphate kinase (ATP:dADP), nuclear, EC 2.7.4.6
   ATP(4-) + dADP <=> ADP(3-) + dATP  (nucleus)
   Genes: 100765914 and 100765627

96. nucleoside-diphosphate kinase (ATP:IDP), nuclear, EC 2.7.4.6
   ATP(4-) + IDP(3-) <=> ADP(3-) + ITP(3-)  (nucleus)
   Genes: 100765914 and 100765627

97. cytidylate kinase (dCMP,dATP),nuclear
   dATP + dCMP <=> dADP + dCDP  (nucleus)
   Genes: 100758717

98. cytidylate kinase (CMP,dATP),nuclear
   dATP + CMP <=> dADP + CDP  (nucleus)
   Genes: 100758717

99. cytidylate kinase (CMP,dGTP),nuclear
   CMP + dGTP <=> dGDP + CDP  (nucleus)
   Genes: 100758717

100. cytidylate kinase (dCMP,CTP),nuclear
   dCMP + CTP <=> CDP + dCDP  (nucleus)
   Genes: 100758717

101. cytidylate kinase (CMP),nuclear
   CMP + GTP <=> CDP + GDP  (nucleus)
   Genes: (100758717) or (100752880) or (100761703) or (100767050)

102. cytidylate kinase (CMP,CTP),nuclear
   CMP + CTP <=> 2 CDP  (nucleus)
   Genes: 100758717

103. cytidylate kinase (CMP,UTP),nuclear
   UTP + CMP <=> CDP + UDP  (nucleus)
   Genes: 100758717

104. cytidylate kinase (CMP,dCTP),nuclear
   CMP + dCTP <=> CDP + dCDP  (nucleus)
   Genes: 100758717

105. UMP kinase (CTP),nuclear
   CTP + UMP(2-) <=> CDP + UDP  (nucleus)
   Genes: 100758717

106. cytidylate kinase (dCMP,dGTP),nuclear
   dGTP + dCMP <=> dGDP + dCDP  (nucleus)
   Genes: 100758717

107. cytidylate kinase (dCMP,dCTP),nuclear
   dCMP + dCTP <=> 2 dCDP  (nucleus)
   Genes: 100758717

108. cytidylate kinase (dCMP,CTP),nuclear
   UTP + dCMP <=> dCDP + UDP  (nucleus)
   Genes: 100758717

109. cytidylate kinase (dCMP,GTP),nuclear
   dCMP + GTP <=> dCDP + GDP  (nucleus)
   Genes: (100758717) or (100761703) or (100767050)

110. UMP kinase (dCTP),nuclear
   dCTP + UMP(2-) <=> dCDP + UDP  (nucleus)
   Genes: 100758717

111. UMP kinase (dGTP),nuclear
   dGTP + UMP(2-) <=> dGDP + UDP  (nucleus)
   Genes: 100758717

112. UMP kinase (dATP),nuclear
   dATP + UMP(2-) <=> dADP + UDP  (nucleus)
   Genes: 100758717

113. dUTP diphosphatase, nuclear, EC 3.6.1.-, 3.6.1.23, 3.6.1.9
   H2O + dUTP => H+ + Diphosphate(3-) + dUMP  (nucleus)
   Genes: 100761578

114. UMP kinase (UTP),nuclear
   UTP + UMP(2-) <=> 2 UDP  (nucleus)
   Genes: 100758717

115. Deoxycytidine kinase, nuclear (UTP), EC 2.7.1.74
   UTP + 2'-deoxycytidine <=> H+ + dCMP + UDP  (nucleus)
   Genes: 100751299

116. deoxyuridine kinase (ATP:Deoxyuridine), EC 2.7.1.145, 2.7.1.21
   ATP(4-) + Deoxyuridine => H+ + ADP(3-) + dUMP  (cytosol)
   Genes: (100689285) or (100766785)

117. deoxyuridine phosphorylase, EC 2.4.2.1, 2.4.2.2, 2.4.2.3
   phosphate + Deoxyuridine <=> Uracil + 2-Deoxy-D-ribose 1-phosphate  (cytosol)
   Genes: 100758277

118. guanylate cyclase, EC 4.6.1.1, 4.6.1.2
   GTP => Diphosphate(3-) + 3',5'-cyclic GMP(1-)  (cytosol)
   Genes: (100750501) or (100752423) or (100754759) or (100755503) or (100757969) or (100772356) or (100774587) or ((100769238 or 100768699) and (100772822 or 100752832))

119. 3',5'-cyclic-nucleotide phosphodiesterase, EC 3.1.4.17, 3.1.4.35
   H2O + 3',5'-cyclic GMP(1-) => H+ + GMP(3-)  (cytosol)
   Genes: (100689193) or (100750420) or (100751551) or (100755315) or (100756511) or (100765436) or (100762910) or (100774584) or (100774969) or (100775064) or (((100766007 and 100762641) or 100752813) and 100764811 and 100762580)

120. nucleoside-diphosphatase (UDP), extracellular, EC 3.1.3.2, 3.6.1.5, 3.6.1.6
   H2O + UDP => H+ + phosphate + UMP(2-)  (extracellular space)
   Genes: 100767250

121. 5'-nucleotidase (UMP), extracellular, EC 3.1.3.5
   H2O + UMP(2-) => phosphate + Uridine  (extracellular space)

122. nucleoside-diphosphatase (UTP), extracellular, EC 3.1.3.2, 3.6.1.15, 3.6.1.39
   H2O + UTP => H+ + phosphate + UDP  (extracellular space)
   Genes: 100767250

123. 3',5'-cyclic-nucleotide phosphodiesterase, Nucleus
   H2O + 3',5'-cyclic GMP(1-) => H+ + GMP(3-)  (nucleus)
   Genes: 100765436

124. sulfate adenylyltransferase, EC 2.7.7.4
   H+ + ATP(4-) + sulfate => Diphosphate(3-) + 5'-adenylyl sulfate(2-)  (cytosol)
   Genes: (100762413) or (100764888)

125. adenylyl-sulfate kinase, EC 2.7.1.25
   ATP(4-) + 5'-adenylyl sulfate(2-) => H+ + 3'-Phosphoadenosine 5'-phosphosulfate; (2R,3S,4R,5R)-5-(6-amino-9H-purin-9-yl)-4-hydroxy-2-({[(sulfonatooxy)phosphinato]oxy}methyl)oxolan-3-yl phosphate + ADP(3-)  (cytosol)
   Genes: (100762413) or (100764888)

126. 3',5'-bisphosphate nucleotidase (paps), EC 3.1.3.7
   H2O + 3'-Phosphoadenosine 5'-phosphosulfate; (2R,3S,4R,5R)-5-(6-amino-9H-purin-9-yl)-4-hydroxy-2-({[(sulfonatooxy)phosphinato]oxy}methyl)oxolan-3-yl phosphate => phosphate + 5'-adenylyl sulfate(2-)  (cytosol)
   Genes: 100774047

127. thymidine kinase (ATP:thymidine), EC 2.7.1.145, 2.7.1.21
   ATP(4-) + Thymidine => H+ + ADP(3-) + dTMP  (cytosol)
   Genes: (100689285) or (100766785)

128. UMP kinase (GTP),nuclear
   GTP + UMP(2-) <=> UDP + GDP  (nucleus)
   Genes: 100758717

129. 3',5'-bisphosphate nucleotidase, EC 3.1.3.7, 3.1.3.97
   H2O + adenosine 3',5'-bismonophosphate(4-) => phosphate + AMP(2-)  (cytosol)
   Genes: 100774047

130. Deoxyadenosine deaminase, extracellular, EC 3.5.4.4
   H+ + H2O + 2-deoxyadenosine => Ammonium + Deoxyinosine  (extracellular space)
   Genes: 100756254

131. deoxycytidine deaminase, nuclear, EC 3.5.4.5
   H+ + H2O + 2'-deoxycytidine => Ammonium + Deoxyuridine  (nucleus)
   Genes: 100689250

132. deoxyguanosine kinase, EC 2.7.1.113, 2.7.1.145, 2.7.1.74
   ATP(4-) + Deoxyguanosine => H+ + ADP(3-) + dGMP  (mitochondrion)
   Genes: 100769222

133. nucleoside-diphosphatase (UDP), Golgi apparatus, EC 3.1.3.2, 3.6.1.5, 3.6.1.6
   UDP + H2O => H+ + UMP(2-) + phosphate  (Golgi apparatus)
   Genes: 100771637

134. adenosine kinase, mitochondrial, EC 2.7.1.20, 2.7.1.74
   ATP(4-) + adenosine => H+ + AMP(2-) + ADP(3-)  (mitochondrion)

135. cytidine kinase (ATP), mitochondrial, EC 2.7.1.213, 2.7.1.48
   ATP(4-) + Cytidine => H+ + ADP(3-) + CMP  (mitochondrion)

136. nucleoside-diphosphatase (UDP), endoplasmic reticulum, EC 3.1.3.2, 3.6.1.5, 3.6.1.6
   H2O + UDP => H+ + phosphate + UMP(2-)  (endoplasmic reticulum)

137. Xanthine:NAD+ oxidoreductase Purine metabolism EC:1.17.1.4
   NAD(1-) + H2O + hypoxanthine => H+ + NADH(2-) + Xanthine  (cytosol)

138. Deoxyadenosine deaminase, EC 3.5.4.4
   H+ + H2O + 2-deoxyadenosine => Ammonium + Deoxyinosine  (cytosol)
   Genes: 100756254

139. deoxyadenosine kinase, EC 2.7.1.145, 2.7.1.74, 2.7.1.76
   ATP(4-) + 2-deoxyadenosine => H+ + ADP(3-) + dAMP(2-)  (cytosol)
   Genes: 100736551

140. 5'-nucleotidase (dAMP), EC 3.1.3.5, 3.1.3.89
   H2O + dAMP(2-) => phosphate + 2-deoxyadenosine  (cytosol)
   Genes: (100757075) or (100765193)

141. 5'-nucleotidase (dGMP), EC 3.1.3.5, 3.1.3.89
   H2O + dGMP => phosphate + Deoxyguanosine  (cytosol)
   Genes: (100757075) or (100765193)

142. ATP:deoxyguanosine 5-phosphotransferase Purine metabolism EC:2.7.1.113
   ATP(4-) + Deoxyguanosine => H+ + ADP(3-) + dGMP  (cytosol)

143. 5'-nucleotidase (dTMP), mitochondrial, EC 3.1.3.35, 3.1.3.5, 3.1.3.89
   H2O + dTMP => phosphate + Thymidine  (mitochondrion)
   Genes: 100767091

144. thymidine kinase (ATP:thymidine), EC 2.7.1.145, 2.7.1.21
   ATP(4-) + Thymidine => H+ + ADP(3-) + dTMP  (mitochondrion)
   Genes: 100766785